KBase model GCF_000306785.1: Fructose and mannose metabolism
Organism: Modestobacter italicus
8 reactions and 10 genes.
The model file names no subsystems; reactions are grouped by the subsystem or pathway that their identifiers have in BiGG, VMH, KEGG or MetaCyc, so a group may be only a fragment of its pathway.

reaction | equation | compartment | EC | gene rule | PMID
rxn01492_c0: ATP:D-fructose-1-phosphate 6-phosphotransferase | ATP + D-fructose-1-phosphate <=> ADP + H+ + D-fructose-1,6-bisphosphate | cytosol | 2.7.1.56 | MODMU_RS24800 | -
rxn01870_c0: D-Fructose 1-phosphate D-glyceraldehyde-3-phosphate-lyase | D-fructose-1-phosphate <=> Glycerone-phosphate + D-Glyceraldehyde | cytosol | 4.1.2.13 | MODMU_RS24430 | -
rxn01621_c0: L-Rhamnulose-1-phosphate lactaldehyde-lyase | L-Rhamnulose 1-phosphate <=> Glycerone-phosphate + L-Lactaldehyde | cytosol | 4.1.2.19 | MODMU_RS25980 | -
rxn00634_c0: D-Glucitol:NAD+ 2-oxidoreductase | NAD + Sorbitol <=> NADH + H+ + D-Fructose | cytosol | 1.1.1.124, 1.1.1.138, 1.1.1.14 | MODMU_RS14080 and MODMU_RS25165 | -
rxn01761_c0: L-Rhamnose ketol-isomerase | L-Rhamnose <=> L-Rhamnulose | cytosol | 5.3.1.14 | MODMU_RS25985 | -
rxn02161_c0: ATP:L-rhamnulose 1-phosphotransferase | ATP + L-Rhamnulose <=> ADP + H+ + L-Rhamnulose 1-phosphate | cytosol | 2.7.1.5 | MODMU_RS25925 and MODMU_RS25975 | -
rxn01329_c0: D-Mannose 6-phosphate 1,6-phosphomutase | D-mannose-6-phosphate <=> D-Mannose1-phosphate | cytosol | 5.4.2.8 | MODMU_RS22200 | -
rxn00640_c0: GDP:D-mannose-1-phosphate guanylyltransferase | GDP + D-Mannose1-phosphate <=> Phosphate + GDP-mannose | cytosol | 2.7.7.22 | MODMU_RS22280 | -